# Cardiolipin Biosynthesis CL(16:0/18:3(9Z,12Z,15Z)/18:3(9Z,12Z,15Z)/20:1(13Z)) (SMP0081178, PW082194)

Organism: Arabidopsis thaliana
Category: Metabolite Pathway / Metabolic

## Description
Cardiolipin (CL) is an important component of the inner mitochondrial membrane, and it is essential for the optimal function of numerous enzymes that are involved in mitochondrial energy metabolism (Wikipedia). Cardiolipin biosynthesis occurs mainly in the mitochondria. All membrane-localized enzymes are coloured dark green in the image. First, dihydroxyacetone phosphate (or glycerone phosphate) from glycolysis is used by the chloroplastic enzyme glycerol-3-phosphate dehydrogenase [NAD(+)] to synthesize sn-glycerol 3-phosphate. Second, the mitochondrial enzyme glycerol-3-phosphate acyltransferase esterifies an acyl-group to the sn-1 position of sn-glycerol 3-phosphate to form 1-acyl-sn-glycerol 3-phosphate (lysophosphatidic acid or LPA). Third, the enzyme 1-acyl-sn-glycerol-3-phosphate acyltransferase converts LPA into phosphatidic acid (PA or 1,2-diacyl-sn-glycerol 3-phosphate) by esterifying an acyl-group to the sn-2 position of the glycerol backbone. PA is then transferred to the inner mitochondrial membrane to continue cardiolipin synthesis. Fourth, magnesium-dependent phosphatidate cytidylyltransferase catalyzes the conversion of PA into CDP-diacylglycerol. Fifth, CDP-diacylglycerol--glycerol-3-phosphate 3-phosphatidyltransferase synthesizes phosphatidylglycerophosphate (PGP). Sixth, phosphatidylglycerophosphatase and protein-tyrosine phosphatase dephosphorylates PGP to form phosphatidylglycerol (PG). Last, cardiolipin synthase catalyzes the synthesis of cardiolipin by transferring a phosphatidyl group from a second CDP-diacylglycerol to PG. It requires a divalent metal cation cofactor.

## Reactions
1. NADH + Dihydroxyacetone phosphate + Hydrogen Ion => NAD + Glycerol 3-phosphate; catalysed by Glycerol-3-phosphate dehydrogenase [NAD(+)], chloroplastic (DHAPRD)
2. Palmityl-CoA + Glycerol 3-phosphate => Coenzyme A + LPA(16:0/0:0); catalysed by glycerol-3-phosphate acyltransferase 1 (GPAT1)
3. alpha-Linolenoyl-CoA + LPA(16:0/0:0) => Coenzyme A + PA(16:0/18:3(9Z,12Z,15Z)); catalysed by 1-acyl-sn-glycerol-3-phosphate acyltransferase 3 (LPAT3)
4. Transport: PA(16:0/18:3(9Z,12Z,15Z)) [Mitochondrial Outer Membrane] => PA(16:0/18:3(9Z,12Z,15Z)) [Mitochondrial Inner Membrane]
5. PA(16:0/18:3(9Z,12Z,15Z)) + Cytidine triphosphate => CDP-DG(16:0/18:3(9Z,12Z,15Z)) + Pyrophosphate; catalysed by Phosphatidate cytidylyltransferase 1 (CDS1); EC 2.7.7.41
6. CDP-DG(16:0/18:3(9Z,12Z,15Z)) + Glycerol 3-phosphate => Cytidine monophosphate + PGP(16:0/18:3(9Z,12Z,15Z)); catalysed by CDP-diacylglycerol--glycerol-3-phosphate 3-phosphatidyltransferase 1, chloroplastic (PGP1); EC 2.7.8.5
7. Water + PGP(16:0/18:3(9Z,12Z,15Z)) => PG(16:0/18:3(9Z,12Z,15Z)) + Phosphate; catalysed by Putative dual specificity protein phosphatase DSP8 (AT2G35680)
8. CDP-DG(18:3(9Z,12Z,15Z)/20:1(13Z)) + PG(16:0/18:3(9Z,12Z,15Z)) => Cytidine monophosphate + CL(16:0/18:3(9Z,12Z,15Z)/18:3(9Z,12Z,15Z)/20:1(13Z)); catalysed by Cardiolipin synthase (CMP-forming), mitochondrial (CLS)

## Linked pathways
Glycolysis via Dihydroxyacetone phosphate

## Proteins
Cardiolipin synthase (CMP-forming), mitochondrial (CLS, Q93YW7); Phosphatidate cytidylyltransferase 1 (CDS1, O04928); 1-acyl-sn-glycerol-3-phosphate acyltransferase 3 (LPAT3, Q9SYC8); Putative dual specificity protein phosphatase DSP8 (AT2G35680, Q9ZQP1); glycerol-3-phosphate acyltransferase 1 (GPAT1, Q9SHJ5); CDP-diacylglycerol--glycerol-3-phosphate 3-phosphatidyltransferase 1, chloroplastic (PGP1, O80952); Glycerol-3-phosphate dehydrogenase [NAD(+)] 1, chloroplastic (DHAPRD, Q9SCX9)

## Metabolites
CDP-DG(16:0/18:3(9Z,12Z,15Z)); CDP-DG(18:3(9Z,12Z,15Z)/20:1(13Z)); CL(16:0/18:3(9Z,12Z,15Z)/18:3(9Z,12Z,15Z)/20:1(13Z)); Coenzyme A; Cytidine monophosphate; Cytidine triphosphate; Dihydroxyacetone phosphate; Glycerol 3-phosphate; Hydrogen Ion; LPA(16:0/0:0); NAD; NADH; PA(16:0/18:3(9Z,12Z,15Z)); PG(16:0/18:3(9Z,12Z,15Z)); PGP(16:0/18:3(9Z,12Z,15Z)); Palmityl-CoA; Phosphate; Pyrophosphate; Water; alpha-Linolenoyl-CoA

## References
PMID 22409430, PMID 22303259, PMID 9628582, PMID 27862469, PMID 14593172, PMID 12897259, PMID 11130712, PMID 14993207, PMID 9085581, PMID 12068104, PMID 10617197